879307.3 (emmamglass/bacterialvaginosis_interactions): Fructose and mannose metabolism
Organism: Gardnerella vaginalis 315-A
8 reactions and 8 genes.
The model file names no subsystems; reactions are grouped by the subsystem or pathway that their identifiers have in BiGG, VMH, KEGG or MetaCyc, so a group may be only a fragment of its pathway.
The model names genes by KEGG entries, such as gvg:HMPREF0421_20694. These are probably homologs, not this organism's own genes.

reaction | equation | compartment | EC | gene rule | PMID
rxn14044_c: L-fucose:NAD+ 1-oxidoreductase | NAD + L-Fucose ⇌ L-Fucono-1,5-lactone + NADH + H+ | cytosol | 1.1.1.122 | gvg:HMPREF0421_20694 | -
rxn02617_c: L-Fuconate hydro-lyase | L-Fuconate → 2-Dehydro-3-deoxy-L-fuconate + H2O | cytosol | 4.2.1.68 | gvg:HMPREF0421_20695 | -
rxn32754_c: D-Mannose 6-phosphate 1,6-phosphomutase | D-Mannose1-phosphate ⇌ D-mannose-6-phosphate | cytosol | 5.4.2.8 | hea:HL652_03140 | -
rxn33633_c: Mannose-1-Phosphate Guanylyltransferase | GTP + D-Mannose1-phosphate → GDP-mannose + PPi | cytosol | 2.7.7.13 | ful:C4N20_04100 | -
rxn38459_c: D-Fructose 1-phosphate D-glyceraldehyde-3-phosphate-lyase | D-fructose-1-phosphate ⇌ D-Glyceraldehyde + Glycerone-phosphate | cytosol | 4.1.2.13 | gvh:HMPREF9231_1338 | -
rxn31851_c: L-Fuculose-1-Phosphate Lactaldehyde-Lyase | L-Fuculose1-phosphate ⇌ Glycerone-phosphate + L-Lactaldehyde | cytosol | 4.1.2.17 | rpne:NCTC8284_00979 | -
rxn32387_c: alpha-D-Glucose aldose-ketose-isomerase | ALPHA-D-GLUCOSE ⇌ D-Fructose | cytosol | 5.3.1.5 | bad:BAD_0422 | -
rxn32658_c: ATP:D-fructose 6-phosphotransferase | ATP + D-Fructose ⇌ ADP + H+ + 6-O-phosphonato-beta-D-fructofuranose | cytosol | 2.7.1.1, 2.7.1.4 | gvh:HMPREF9231_0350 | -